One subsystem of AGORA2 Cronobacter sakazakii SP291, a genome-scale metabolic model of Cronobacter sakazakii SP291, version 2.01: 26 reactions and 38 genes.

1. succinate dehyrdogenase, EC 1.3.99.1
   FADH2 + Ubiquinone-8 <=> FAD + Ubiquinol-8  (cytosol)
   Genes: ((CSSP291_RS12295 or CSSP291_RS00740) and (sdhA [WP_007781922.1] or CSSP291_RS12300 or CSSP291_RS00745)) or CSSP291_RS12310 or CSSP291_RS12305

2. 3-Carboxy-1-hydroxypropyl-ThPP:lipoamide, EC 1.2.4.2
   3-Carboxy-1-hydroxypropyl-ThPP + lipoamide <=> S-Succinyldihydrolipoamide + Thiamine diphosphate  (cytosol)
   Genes: 956149.6.2454_12.peg or 956149.6.2455_11.peg or 956149.6.2959_13.peg

3. 2-oxoglutarate dehydrogenase, EC 1.2.4.2
   2-Oxoglutarate + H+ + Thiamine diphosphate => 3-Carboxy-1-hydroxypropyl-ThPP + CO2  (cytosol)
   Genes: 956149.6.2454_12.peg or 956149.6.2455_11.peg or 956149.6.2959_13.peg

4. aconitase (half-reaction A, Citrate hydro-lyase), EC 4.2.1.3
   Citrate <=> cis-Aconitate + H2O  (cytosol)
   Genes: CSSP291_RS14770 or (CSSP291_RS07585 and CSSP291_RS07585)

5. aconitase (half-reaction B, Isocitrate hydro-lyase), EC 4.2.1.3
   cis-Aconitate + H2O <=> Isocitrate  (cytosol)
   Genes: CSSP291_RS14770 or (CSSP291_RS07585 and CSSP291_RS07585)

6. Isocitrate Dehydrogenase (NADP), EC 1.1.1.42
   Isocitrate + NADP+ => 2-Oxoglutarate + CO2 + NADPH  (cytosol)
   Genes: 956149.6.2062_7.peg

7. Isocitrate lyase, EC 4.1.3.1
   Isocitrate => glyoxylate + Succinate  (cytosol)
   Genes: 956149.6.44_41.peg

8. succinate dehydrogenase
   FAD + Succinate => FADH2 + Fumarate  (cytosol)

9. fumarate reductase, EC 1.3.99.1
   Fumarate + Menaquinol 8 => Menaquinone 8 + Succinate  (cytosol)
   Genes: 956149.6.144_26.peg or 956149.6.145_24.peg or 956149.6.146_23.peg or 956149.6.147_22.peg

10. Malate dehydrogenase (menaquinone 8 as acceptor), EC 1.1.5.4
   L-malate + Menaquinone 8 => Menaquinol 8 + Oxaloacetate  (cytosol)
   Genes: 956149.6.3511_40.peg

11. citrate synthase, EC 2.3.3.1, 2.3.3.16, 2.3.3.3
   Acetyl-CoA + H2O + Oxaloacetate => Citrate + CoA + H+  (cytosol)

12. Citrate Lyase, EC 4.1.3.6
   Citrate => Acetate + Oxaloacetate  (cytosol)
   Genes: CSSP291_RS01465 or CSSP291_RS01470 or CSSP291_RS01460

13. Malate Dehydrogenase, EC 1.1.1.299, 1.1.1.37
   L-malate + NAD+ <=> H+ + NADH + Oxaloacetate  (cytosol)
   Genes: 956149.6.3347_38.peg

14. ITP oxaloacetate carboxy lyase adding ITP phosphoenolpyruvate forming, irreversible
   ITP(3-) + Oxaloacetate => CO2 + IDP(3-) + Phosphoenolpyruvate  (cytosol)
   Genes: WP_007853094.1 or CSSP291_RS18955

15. Oxaloacetate synthase, reversible, EC 2.3.3.1, 2.3.3.3, 4.1.3.7
   Citrate + CoA + H+ <=> Acetyl-CoA + H2O + Oxaloacetate  (cytosol)
   Genes: 956149.6.2460.peg

16. phosphoenolpyruvate carboxykinase, EC 4.1.1.49
   ATP + Oxaloacetate => ADP + CO2 + Phosphoenolpyruvate  (cytosol)
   Genes: CSSP291_RS19955

17. succinate dehydrogenase (irreversible) (menaquinone8)
   Menaquinone 8 + Succinate => Fumarate + Menaquinol 8  (cytosol)
   Genes: 956149.6.2458_33.peg or 956149.6.2459_29.peg

18. fumarate reductase, EC 1.3.99.1
   2-Demethylmenaquinol 8 + Fumarate => 2-Demethylmenaquinone 8 + Succinate  (cytosol)
   Genes: 956149.6.144_26.peg or 956149.6.145_24.peg or 956149.6.146_23.peg or 956149.6.147_22.peg

19. succinate dehydrogenase (irreversible), EC 1.3.5.2
   Ubiquinone-8 + Succinate => Fumarate + Ubiquinol-8  (cytosol)
   Genes: 956149.6.2458_33.peg or 956149.6.2459_29.peg

20. fumarate reductase, EC 1.3.99.1
   Fumarate + Ubiquinol-8 => Ubiquinone-8 + Succinate  (cytosol)

21. succinyl-CoA synthetase (ADP-forming), EC 6.2.1.5
   ATP + CoA + Succinate <=> ADP + phosphate + Succinyl-CoA  (cytosol)
   Genes: 956149.6.2452_20.peg or 956149.6.2453_21.peg

22. succinyl-CoA:enzyme N6-(dihydrolipoyl)lysine S-succinyltransferase, irreversible
   dihydrolipoamide + Succinyl-CoA => S-Succinyldihydrolipoamide + CoA  (cytosol)
   Genes: 956149.6.2454_12.peg or 956149.6.2455_11.peg or 956149.6.2959_13.peg

23. Fumarase, EC 4.2.1.2
   Fumarate + H2O <=> L-malate  (cytosol)
   Genes: 956149.6.131_36.peg or 956149.6.1850_36.peg or 956149.6.1851_34.peg

24. (S)-Malate:FAD oxidoreductase, irreversible
   FAD + L-malate => FADH2 + Oxaloacetate  (cytosol)
   Genes: mqo [WP_007892484.1] or CSSP291_RS17655

25. Malate dehydrogenase (ubiquinone 8 as acceptor), EC 1.1.5.4
   L-malate + Ubiquinone-8 => Oxaloacetate + Ubiquinol-8  (cytosol)
   Genes: 956149.6.3511_40.peg

26. malic enzyme (NAD), EC 1.1.1.38
   L-malate + NAD+ => CO2 + NADH + Pyruvate  (cytosol)
   Genes: CsakCS931_RS11735 [WP_015386970.1] or CSSP291_RS14090

Genes: 956149.6.2454_12.peg, 956149.6.2455_11.peg, 956149.6.2959_13.peg, CSSP291_RS14770, CSSP291_RS07585, CSSP291_RS01465, CSSP291_RS01470, CSSP291_RS01460, 956149.6.144_26.peg, 956149.6.145_24.peg, 956149.6.146_23.peg, 956149.6.147_22.peg, 956149.6.131_36.peg, 956149.6.1850_36.peg, 956149.6.1851_34.peg, 956149.6.2062_7.peg, 956149.6.44_41.peg, mqo, CSSP291_RS17655, 956149.6.3347_38.peg, 956149.6.3511_40.peg, CsakCS931_RS11735, CSSP291_RS14090, WP_007853094.1, CSSP291_RS18955, 956149.6.2460.peg, CSSP291_RS19955, CSSP291_RS12295, CSSP291_RS00740, sdhA, CSSP291_RS12300, CSSP291_RS00745, CSSP291_RS12310, CSSP291_RS12305, 956149.6.2458_33.peg, 956149.6.2459_29.peg, 956149.6.2452_20.peg, 956149.6.2453_21.peg

Subsystem: Citric acid cycle